Glycolysis/gluconeogenesis in Escherichia coli TW10509
Subsystem of AGORA2 Escherichia coli TW10509, a genome-scale metabolic model of Escherichia coli TW10509, version 2.01. It holds 33 reactions and 39 genes.

1. 6-phospho-beta-glucosidase, EC 3.2.1.86
   Water + Salicin 6-phosphate -> 2-(Hydroxymethyl)phenol + D-Glucose 6-phosphate  (cytosol)
   Genes: ERFG_RS22520
   MetaNetX MNXR68225

2. alpha-D-Glucose 6-phosphate ketol-isomerase, EC 5.3.1.9
   D-Glucose 6-phosphate <-> beta-D-glucose 6-phosphate  (cytosol)
   Genes: ERFG_RS05705
   MetaNetX MNXR69084

3. beta-D-Glucose 6-phosphate ketol-isomerase, EC 5.3.1.9
   beta-D-glucose 6-phosphate <-> D-Fructose 6-phosphate  (cytosol)
   Genes: ERFG_RS05705
   MetaNetX MNXR82946

4. Phosphofructokinase, EC 2.7.1.11
   ATP + D-Fructose 6-phosphate -> ADP + D-Fructose 1,6-bisphosphate + proton  (cytosol)
   Genes: 656449.3.1714_23.peg or 656449.3.5090_22.peg
   MetaNetX MNXR102507

5. Fructose-Bisphosphate Aldolase, EC 4.1.2.13
   D-Fructose 1,6-bisphosphate <-> Dihydroxyacetone phosphate + Glyceraldehyde 3-phosphate  (cytosol)
   Genes: 656449.3.1342_4.peg or 656449.3.387_5.peg
   Rhea 14732; KEGG R01068; MetaNetX MNXR99459

6. Triose-Phosphate Isomerase, EC 5.3.1.1
   Dihydroxyacetone phosphate <-> Glyceraldehyde 3-phosphate  (cytosol)
   Genes: 656449.3.5093_45.peg
   KEGG R01015; MetaNetX MNXR104918

7. Glyceraldehyde-3-Phosphate Dehydrogenase, EC 1.2.1.12, 1.2.1.59
   Glyceraldehyde 3-phosphate + Nicotinamide adenine dinucleotide + hydrogenphosphate <-> 3-Phospho-D-glyceroyl phosphate + proton + Nicotinamide adenine dinucleotide - reduced  (cytosol)
   Genes: 656449.3.2054_11.peg
   Rhea 10303; KEGG R01061; MetaNetX MNXR100040

8. Acylphosphatase, EC 3.6.1.7
   3-Phospho-D-glyceroyl phosphate + Water -> 3-Phospho-D-glycerate + proton + hydrogenphosphate  (cytosol)
   Genes: ERFG_RS12565
   KEGG R01515; MetaNetX MNXR95410

9. Phosphoglycerate Kinase, EC 2.7.2.3
   3-Phospho-D-glycerate + ATP <-> 3-Phospho-D-glyceroyl phosphate + ADP  (cytosol)
   Genes: 656449.3.386_30.peg
   Rhea 14804; KEGG R01512; MetaNetX MNXR102538

10. Phosphoglycerate Mutase, EC 5.4.2.1, 5.4.2.11, 5.4.2.12
   D-Glycerate 2-phosphate <-> 3-Phospho-D-glycerate  (cytosol)
   Genes: 656449.3.2847_33.peg or 656449.3.3653_33.peg
   Rhea 15904; KEGG R01518; MetaNetX MNXR102547

11. Fructose-Bisphosphatase, EC 3.1.3.11
   D-Fructose 1,6-bisphosphate + Water -> D-Fructose 6-phosphate + hydrogenphosphate  (cytosol)
   Genes: 656449.3.377_10.peg or 656449.3.3830_8.peg or 656449.3.5099_10.peg
   MetaNetX MNXR99465

12. Glucose-6-Phosphate Isomerase, EC 5.3.1.9
   D-Glucose 6-phosphate <-> D-Fructose 6-phosphate  (cytosol)
   Genes: 656449.3.4054_27.peg
   MetaNetX MNXR102535

13. phosphoglucomutase, EC 5.4.2.2
   beta D-Glucose 1-phosphate <-> beta-D-glucose 6-phosphate  (cytosol)
   Genes: ERFG_RS14445
   MetaNetX MNXR6562

14. Phosphoglucomutase, EC 5.4.2.2, 5.4.2.5, 5.4.2.8
   D-Glucose 1-phosphate <-> D-Glucose 6-phosphate  (cytosol)
   Genes: ERFG_RS10950
   KEGG R08639; MetaNetX MNXR102548

15. Salicin 6 phosphate glucohydrolase, EC 3.2.1.86
   Water + Salicin 6-phosphate -> 2-(Hydroxymethyl)phenol + beta-D-glucose 6-phosphate  (cytosol)
   Genes: ERFG_RS21530 or ERFG_RS22520
   MetaNetX MNXR54928

16. Arbutin 6-phosphate glucohydrolase, EC 3.2.1.86
   Arbutin 6-phosphate + Water -> D-Glucose 6-phosphate + Hydroquinone  (cytosol)
   Genes: ERFG_RS22520
   MetaNetX MNXR80352

17. Arbutin 6-phosphate glucohydrolase, EC 3.2.1.86
   Arbutin 6-phosphate + Water -> beta-D-glucose 6-phosphate + Hydroquinone  (cytosol)
   Genes: ERFG_RS21530 or ERFG_RS22520
   MetaNetX MNXR79708

18. Acetyl Coenzyme A Synthetase, EC 6.2.1.1
   Acetate + ATP + Coenzyme A -> Acetyl-CoA + AMP + Diphosphate  (cytosol)
   Genes: ERFG_RS05930
   Rhea 23179; KEGG R00235; MetaNetX MNXR95413

19. pyruvate dehydrogenase (dihydrolipoamide) reversible, EC 2.3.1.12
   S-Acetyldihydrolipoamide + Coenzyme A <-> Acetyl-CoA + dihydrolipoamide  (cytosol)
   Genes: ERFG_RS08105
   MetaNetX MNXR55828

20. pyruvate dehydrogenase (dihydrolipoamide dehydrogenase), EC 1.8.1.4
   dihydrolipoamide + Nicotinamide adenine dinucleotide -> proton + lipoamide + Nicotinamide adenine dinucleotide - reduced  (cytosol)
   Genes: ERFG_RS08110 or ERFG_RS08110 or ERFG_RS09140
   MetaNetX MNXR55548

21. alcohol dehydrogenase (ethanol), EC 1.1.1.1, 1.1.1.71
   Ethanol + Nicotinamide adenine dinucleotide <-> Acetaldehyde + proton + Nicotinamide adenine dinucleotide - reduced  (cytosol)
   Genes: ERFG_RS04755 or ERFG_RS09255 or ERFG_RS06925 or ERFG_RS13785 or ERFG_RS15230
   Rhea 25293; KEGG R00754; MetaNetX MNXR95725

22. 6-phospho-beta-glucosidase, EC 3.2.1.86
   6-Phospho-beta-D-glucosyl-(1,4)-D-glucose + Water -> D-Glucose 6-phosphate + D-glucose  (cytosol)
   Genes: ERFG_RS22520
   MetaNetX MNXR93692

23. aldose 1-epimerase (glucose), reversible, EC 5.1.3.3
   beta D-glucose <-> D-glucose  (cytosol)
   Genes: ERFG_RS11300
   MetaNetX MNXR93728

24. Hexokinase (D-Glucose:ATP), EC 2.7.1.1, 2.7.1.2
   ATP + D-glucose -> ADP + D-Glucose 6-phosphate + proton  (cytosol)
   Genes: ERFG_RS19810
   Rhea 17828; KEGG R00299; MetaNetX MNXR100612

25. Enolase, EC 4.2.1.11
   D-Glycerate 2-phosphate <-> Water + Phosphoenolpyruvate  (cytosol)
   Genes: 656449.3.565_3.peg
   Rhea 10167; KEGG R00658; MetaNetX MNXR97932

26. Pyruvate Kinase, EC 2.7.1.40
   ADP + proton + Phosphoenolpyruvate -> ATP + Pyruvate  (cytosol)
   Genes: 656449.3.1575_36.peg or 656449.3.1809_36.peg
   Rhea 18160; KEGG R00200; MetaNetX MNXR103371

27. L-Lactate Dehydrogenase, EC 1.1.1.27
   L-lactate + Nicotinamide adenine dinucleotide <-> proton + Nicotinamide adenine dinucleotide - reduced + Pyruvate  (cytosol)
   Genes: ERFG_RS04845
   Rhea 23447; KEGG R00703; MetaNetX MNXR101040

28. phosphoenolpyruvate synthase, EC 2.7.9.2
   ATP + Water + Pyruvate -> AMP + 2 proton + Phosphoenolpyruvate + hydrogenphosphate  (cytosol)
   Genes: ERFG_RS16215
   MetaNetX MNXR4414

29. fructose-1-phosphate kinase, EC 2.7.1.56
   ATP + D-Fructose 1-phosphate -> ADP + D-Fructose 1,6-bisphosphate + proton  (cytosol)
   Genes: unknown gene and ERFG_RS18795
   MetaNetX MNXR2301

30. Glucose-1-phosphatase, irreversible
   D-Glucose 1-phosphate + Water -> D-glucose + hydrogenphosphate  (cytosol)
   Genes: ERFG_RS12735

31. glucose-1-phosphate adenylyltransferase, EC 2.7.7.27
   ATP + D-Glucose 1-phosphate + proton -> ADP alpha-D-glucoside(2-) + Diphosphate  (cytosol)
   Genes: ERFG_RS03700 and unknown gene
   MetaNetX MNXR33815

32. ATPD-glucose 6-phosphotransferase, EC 2.7.1.1
   ATP + beta D-glucose -> ADP + beta-D-glucose 6-phosphate + proton  (cytosol)
   Genes: ERFG_RS19810
   MetaNetX MNXR5673

33. Phosphofructokinase, EC 2.7.1.11
   ATP + D-Tagatose 6-phosphate -> ADP + proton + D-Tagatose 1,6-biphosphate  (cytosol)
   Genes: (ERFG_RS18795 and unknown gene) or ERFG_RS01015
   MetaNetX MNXR4173